Methionine and cysteine metabolism in Salmonella enterica subsp enterica serovar Typhimurium str 4 74
Subsystem of AGORA2 Salmonella enterica subsp enterica serovar Typhimurium str 4 74, a genome-scale metabolic model of Salmonella enterica subsp enterica serovar Typhimurium str 4 74, version 2.01. It holds 29 reactions and 38 genes.

reaction | equation | compartment | EC | gene rule | PMID
5MTHCYST: Methyltransferase | 5 Methyltetrahydropteroyltri L glutamate + S-Adenosyl-L-homocysteine + proton <-> S-Adenosyl-L-methionine + Tetrahydropteroyltri L glutamate | cytosol | 2.1.1.- | WP_000154192.1 or AX02_RS00455 | -
AMTH3A3CPT: S-adenosyl-L-methionine:S-adenosyl-L-methionine 3-amino-3-carboxypropyltransferase | 3 S-Adenosyl-L-methionine <-> 3 5-Methylthioadenosine + 4 proton + Nicotianamine | cytosol | - | AX02_RS16965 or WP_000987846.1 | -
AHC: Adenosylhomocysteinase | S-Adenosyl-L-homocysteine + Water <-> Adenosine + L-homocysteine | cytosol | 3.3.1.1 | WP_001007166.1 | -
CYSTS: Cystathionine Beta-Synthase | L-homocysteine + L-serine -> L-cystathionine + Water | cytosol | 4.2.1.22 | 909946.3.2581_5.peg or 909946.3.2592_7.peg | -
CYSTL: cystathionine b-lyase | L-cystathionine + Water -> L-homocysteine + Ammonium + Pyruvate | cytosol | 4.4.1.8 | WP_000130262.1 or AX02_RS20925 | -
METS: Methionine Synthase | 5-Methyltetrahydrofolate + L-homocysteine -> proton + L-methionine + 5,6,7,8-Tetrahydrofolate | cytosol | 2.1.1.13 | 909946.3.4444.peg | -
METAT: Methionine Adenosyltransferase | ATP + Water + L-methionine -> S-Adenosyl-L-methionine + hydrogenphosphate + Diphosphate | cytosol | 2.5.1.6 | AX02_RS20550 | -
METGL: methionine g lyase | Water + L-methionine -> 2-Oxobutanoate + Methanethiol + Ammonium | cytosol | 4.4.1.11 | AX02_RS14110 | -
SHSL4r: O-succinylhomoserine lyase (elimination), reversible | Water + O-Succinyl-L-homoserine <-> 2-Oxobutanoate + proton + Ammonium + Succinate | cytosol | 4.2.99.9 | AX02_RS23390 or AX02_RS01150 or WP_000197217.1 | -
SHSL1r: O-succinylhomoserine lyase reversible | L-cysteine + O-Succinyl-L-homoserine <-> L-cystathionine + proton + Succinate | cytosol | 4.2.99.9 | AX02_RS01150 or WP_000197217.1 or AX02_RS23390 | -
METML: L-methionine methanethiol-lyase | L-methionine <-> 2-Aminobut-2-enoate + Methanethiol | cytosol | - | AX02_RS14110 | -
METSOXR1r: L-methionine-S-oxide reductase, reversible | L-Methionine Sulfoxide + Reduced thioredoxin <-> Water + L-methionine + Oxidized thioredoxin | cytosol | 1.8.4.13, 1.8.4.14 | AX02_RS02755 | -
CYSS3r: cysteine synthase (Thiosulfate) | O-Acetyl-L-serine + Reduced thioredoxin + thiosulfate(2-) <-> Acetate + L-cysteine + proton + Sulfite + Oxidized thioredoxin | cytosol | 2.5.1.47 | AX02_RS16965 or WP_000987846.1 | -
CYSDS: Cysteine Desulfhydrase | L-cysteine + Water -> Hydrogen sulfide + Ammonium + Pyruvate | cytosol | 4.4.1.1 | AX02_RS20925 or WP_000130262.1 | -
CYSS: cysteine synthase | O-Acetyl-L-serine + Hydrogen sulfide -> Acetate + L-cysteine + proton | cytosol | 2.5.1.47 | 909946.3.2581_5.peg or 909946.3.2592_7.peg | -
CYSTA: Cysteine Transaminase | 2-Oxoglutarate + L-cysteine <-> L-glutamate + 3-mercaptopyruvate | cytosol | 2.6.1.1, 2.6.1.3 | WP_000612078.1 | -
UNK3: 2-keto-4-methylthiobutyrate transamination | 2-keto-4-methylthiobutyrate + L-glutamate -> 2-Oxoglutarate + L-methionine | cytosol | 2.6.1.5, 2.6.1.57 | AX02_RS06970 | -
HMR_6515: 3-Mercaptopyruvate:Cyanide Sulfurtransferase | 3-mercaptopyruvate + Sulfite -> Pyruvate + thiosulfate(2-) | cytosol | 2.8.1.2 | AX02_RS07985 or WP_000090729.1 | -
SLBSL: 3-sulfolactate bisulfite-lyase | 3-Sulfolactate <-> proton + Pyruvate + Sulfite | cytosol | - | WP_001237787.1 or AX02_RS11280 or WP_001673714.1 | -
MCLOR: 3-Mercaptolactate:NAD+ Oxidoreductase | 3-Mercaptolactate + Nicotinamide adenine dinucleotide <-> proton + 3-mercaptopyruvate + Nicotinamide adenine dinucleotide - reduced | cytosol | 1.1.1.27 | AX02_RS23770 | -
MCPST: 3-Mercaptopyruvate Sulfurtransferase | hydrogen cyanide + 3-mercaptopyruvate -> proton + Pyruvate + thiocyanate | cytosol | 2.8.1.2 | AX02_RS07985 or WP_000090729.1 | -
METB1: O-Acetyl-L-homoserine succinate-lyase (adding cysteine) | O-Acetyl-L-homoserine + L-cysteine -> Acetate + L-cystathionine + proton | cytosol | 2.5.1.48 | 909946.3.4364.peg | -
MTHPTGHM: 5 methyltetrahydropteroyltriglutamate homocysteine S methyltransferase | 5 Methyltetrahydropteroyltri L glutamate + L-homocysteine -> L-methionine + Tetrahydropteroyltri L glutamate | cytosol | 2.1.1.14 | 909946.3.4222_18.peg | -
AHCYSNS_r: S-adenosylhomocysteine nucleosidase reversible | S-Adenosyl-L-homocysteine + Water <-> Adenine + S-Ribosyl-L-homocysteine | cytosol | 3.2.2.9 | AX02_RS04860 and AX02_RS04860 | -
RHCCE: S-ribosylhomocysteine cleavage enzyme | S-Ribosyl-L-homocysteine -> 4,5-dihydroxy-2,3-pentanedione + L-homocysteine | cytosol | 4.4.1.21 | AX02_RS19050 or WP_001130194.1 | -
HSST: homoserine O-succinyltransferase | L-homoserine + Succinyl-CoA -> Coenzyme A + O-Succinyl-L-homoserine | cytosol | 2.3.1.46 | 909946.3.4436.peg | -
RE3009C | Phosphoadenosine phosphosulfate + Reduced thioredoxin -> 2 proton + adenosine 3,5-bismonophosphate(4-) + Sulfite + Oxidized thioredoxin | cytosol | - | (unknown gene and AX02_RS19735) or WP_000534681.1 | -
SERATi: Serine acetyltransferase (EC 2.3.1.30) | Acetyl-CoA + L-serine -> O-Acetyl-L-serine + Coenzyme A | cytosol | 2.3.1.30 | 909946.3.3956_1.peg | -
r0060: L-Serine Ammonia-Lyase Ec:4.3.1.17 | L-serine -> Ammonium + Pyruvate | cytosol | 4.3.1.17 | WP_000622080.1 or ((AX02_RS19880 or AX02_RS13400 or AX02_RS15710 or AX02_RS21355) and (AX02_RS13400 or AX02_RS19880 or AX02_RS21355 or AX02_RS15710)) | -

Genes: WP_000154192.1, AX02_RS00455, WP_001007166.1, AX02_RS04860, AX02_RS16965, WP_000987846.1, AX02_RS20925, WP_000130262.1, 909946.3.2581_5.peg, 909946.3.2592_7.peg, WP_000612078.1, AX02_RS07985, WP_000090729.1, 909946.3.4436.peg, AX02_RS23770, AX02_RS20550, 909946.3.4364.peg, AX02_RS14110, 909946.3.4444.peg, AX02_RS02755, 909946.3.4222_18.peg, AX02_RS19735, WP_000534681.1, AX02_RS19050, WP_001130194.1, 909946.3.3956_1.peg, AX02_RS01150, WP_000197217.1, AX02_RS23390, WP_001237787.1, AX02_RS11280, WP_001673714.1, AX02_RS06970, WP_000622080.1, AX02_RS19880, AX02_RS13400, AX02_RS15710, AX02_RS21355